160404.0 (lanl/friendlyNets): Streptomycin biosynthesis
Organism: Anaerotignum lactatifermentans
3 reactions and 3 genes.
The model file names no subsystems; reactions are grouped by the subsystem or pathway that their identifiers have in BiGG, VMH, KEGG or MetaCyc, so a group may be only a fragment of its pathway.

1. dTDP-4-dehydro-6-deoxy-D-glucose 3,5-epimerase, EC 5.1.3.13
   dTDP-4-oxo-6-deoxy-D-glucose ⇌ dTDP-4-oxo-L-rhamnose  (cytosol)
   Genes: SHK92465.1

2. dTTP:alpha-D-glucose-1-phosphate thymidylyltransferase, EC 2.7.7.24
   Glucose-1-phosphate + TTP → dTDPglucose + PPi  (cytosol)
   Genes: SHJ86192.1

3. ATP:D-glucose 6-phosphotransferase, EC 2.7.1.1, 2.7.1.2
   ATP + D-Glucose → ADP + H+ + D-glucose-6-phosphate  (cytosol)
   Genes: SHK38975.1

Genes: SHK92465.1, SHJ86192.1, SHK38975.1